One subsystem of AGORA 1.03 Actinomyces odontolyticus ATCC 17982, a genome-scale metabolic model of Actinomyces odontolyticus ATCC 17982: 20 reactions and 10 genes.

reaction | equation | compartment | EC | gene rule | PMID
4-amino-4-deoxychorismate synthase | chorismate + L-glutamine → 4-amino-4-deoxychorismate + L-glutamate(1-) | cytosol | 2.6.1.85 | 411466.7.peg.745 or 411466.7.peg.745 | -
dihydrofolate synthase | ATP + Dihydropteroate + L-glutamate(1-) → ADP + 7,8-Dihydrofolate + H+ + phosphate | cytosol | 6.3.2.12, 6.3.2.17 | 411466.7.peg.1342 | -
dihydrofolate reductase | 7,8-Dihydrofolate + NADP+ ⇌ Folate + NADPH | cytosol | - | 411466.7.peg.14 | -
Dihydrofolate Reductase | 7,8-Dihydrofolate + H+ + NADPH ⇌ NADP+ + 5,6,7,8-Tetrahydrofolate | cytosol | 1.5.1.3 | 411466.7.peg.14 | -
TetrahydrofolateL-glutamate gamma-ligase (ADP-forming) | ATP + L-glutamate(1-) + 5,6,7,8-Tetrahydrofolate → ADP + H+ + phosphate + Tetrahydrofolyl-[Glu](2) | cytosol | 6.3.2.17 | 411466.7.peg.1342 | -
Folylpolyglutamate Synthetase (10Fthf) | 10-Formyltetrahydrofolate + ATP + 4 L-glutamate(1-) → 10-formyltetrahydrofolate-[Glu](5) + ADP + 3 H2O + H+ + phosphate | cytosol | - | 411466.7.peg.1342 | -
dihydroneopterin aldolase | Dihydroneopterin → 2-Amino-4-hydroxy-6-hydroxymethyl-7,8-dihydropteridine + glycolaldehyde | cytosol | - | 411466.7.peg.950 | -
dihydropteroate synthase | 2-Amino-4-hydroxy-6-hydroxymethyl-7,8-dihydropteridine + 4-Aminobenzoate → Dihydropteroate + H2O | cytosol | - | 411466.7.peg.949 | -
2-amino-4-hydroxy-6-hydroxymethyldihydropteridine diphosphokinase | 2-Amino-4-hydroxy-6-hydroxymethyl-7,8-dihydropteridine + ATP → 2-Amino-4-hydroxy-6-hydroxymethyl-7,8-dihydropteridine diphosphate + AMP + H+ | cytosol | - | 411466.7.peg.950 | -
dihydropteroate synthase | 2-Amino-4-hydroxy-6-hydroxymethyl-7,8-dihydropteridine diphosphate + 4-Aminobenzoate → Dihydropteroate + Diphosphate | cytosol | 2.5.1.15 | 411466.7.peg.949 | -
5-Formethyltetrahydrofolate Cyclo-Ligase | 5-formyltetrahydrofolate(2-) + ATP → ADP + 5,10-Methenyltetrahydrofolate + phosphate | cytosol | 6.3.3.2 | 411466.7.peg.328 | -
Methenyltetrahydrofolate Cyclohydrolase | H2O + 5,10-Methenyltetrahydrofolate ⇌ 10-Formyltetrahydrofolate + H+ | cytosol | 1.5.1.15, 3.5.4.9 | 411466.7.peg.179 | -
formyltetrahydrofolate deformylase | 10-Formyltetrahydrofolate + H2O → Formate + H+ + 5,6,7,8-Tetrahydrofolate | cytosol | 3.5.1.10 | 411466.7.peg.193 | -
Methylenetetrahydrofolate Dehydrogenase (NADP) | 5,10-Methylenetetrahydrofolate + NADP+ ⇌ 5,10-Methenyltetrahydrofolate + NADPH | cytosol | 1.5.1.5 | 411466.7.peg.179 | -
methylenetetrahydrofolate reductase NADPH2 | 5-Methyltetrahydrofolate + NADP+ ⇌ 2 H+ + 5,10-Methylenetetrahydrofolate + NADPH | cytosol | - | 411466.7.peg.1598 | -
5-Methyltetrahydrofolate:NAD+ Oxidoreductase / Ec:1.5.1.20 | 5-Methyltetrahydrofolate + NAD+ ⇌ 2 H+ + 5,10-Methylenetetrahydrofolate + NADH | cytosol | - | 411466.7.peg.1598 | -
GTP 7, 8-8, 9-Dihydrolase | GTP + H2O → Formamidopyrimidine nucleoside triphosphate | cytosol | 3.5.4.16 | 411466.7.peg.948 | -
Formamidopyrimidine Nucleoside Triphosphate 7, 8-8, 9-Dihydrolase | Formamidopyrimidine nucleoside triphosphate + H2O → 2,5-Diaminopyrimidine nucleoside triphosphate + Formate + H+ | cytosol | 3.5.4.16 | 411466.7.peg.948 | -
GTP 7, 8-8, 9-Dihydrolase | 2,5-Diaminopyrimidine nucleoside triphosphate → 2,5-Diamino-6-(5-triphosphoryl-3,4-trihydroxy-2-oxopentyl)- amino-4-oxopyrimidine | cytosol | 3.5.4.16 | 411466.7.peg.948 | -
2-Amino-4-Hydroxy-6- (Erythro-1, 2, 3-Trihydroxypropyl) Dihydropteridine Triphosphate 7, 8-8, 9-Dihydrolase | 7,8-dihydroneopterin 3-triphosphate(4-) + H2O → 2,5-Diamino-6-(5-triphosphoryl-3,4-trihydroxy-2-oxopentyl)- amino-4-oxopyrimidine | cytosol | 3.5.4.16 | 411466.7.peg.948 | -

Genes: 411466.7.peg.745, 411466.7.peg.14, 411466.7.peg.1342, 411466.7.peg.950, 411466.7.peg.949, 411466.7.peg.328, 411466.7.peg.193, 411466.7.peg.1598, 411466.7.peg.179, 411466.7.peg.948

Subsystem: Folate metabolism